Exchange and demand reactions in Lacticaseibacillus rhamnosus
Subsystem of Lactobacillus rhamnosus strain 308 (Tjmoutinho/Lactobacillus), a genome-scale metabolic model of Lacticaseibacillus rhamnosus. It holds 106 reactions.

Boundary reactions, extracellular, both ways: H+; L-methionine R-oxide; Pb; Glycine; L-alanylglycine; ala-L-Thr-L; ala-L-glu-L; Salicin; Cd2+; GLUM; D-Fructose; Glycerol-3-phosphate; H2O; Cu2+; D-Mannitol; Cys-Gly; GLCN; NH3; hexanesulfonate; Fe2+; Maltose; Glycerol; Gly-Met; Phosphate; L-Methionine; Choline sulfate; Zn2+; Choline; ala-L-asp-L; Sucrose; Melibiose; ethanesulfonate; Dulcose; Taurine; Gly-Phe; D-Serine; L-Serine; Xylose; D-Methionine; N-Acetyl-D-glucosamine; Butyro-betaine; Gly-Cys; Ursin; LACT; XAN; Gly-Gln; Riboflavin; Amylotriose; Sorbitol; D-Alanine; Mg; D-Mannose; Thyminose; Isethionate; butanesulfonate; L-Lysine; BET; Gly-Tyr; fe3; Na+; Mn2+; Co2+; ARSENOBETAINE; L-Methionine S-oxide; Hg2+; Ala-Leu; L-Cysteate; gly-asp-L; D-Glucose; MOPS; TRHL; D-Ribose; crotonobetaine; Sulfoacetate; gly-pro-L; Maltohexaose; Gly-Leu; O2; gly-glu-L; methanesulfonate; Ala-Gln; Uracil; L-Glutamine; met-L-ala-L; gly-asn-L; K+; Ala-His; Thiamin; CELB; L-Inositol; CO2; Folate; Nicotinamide ribonucleotide; L-Isoleucine; L-Valine; L-Tryptophan; Spermidine; Menaquinone 7; Cl-; Heme; PAN; ocdca; Sulfate; Ca2+; L-Arginine.

Boundary reactions, cytosol, both ways: Biomass.